# Biosynthesis of siderophore group nonribosomal peptides - Salmonella enterica subsp. enterica serovar Heidelberg 41578
KEGG pathway seeh01053
Organism: Salmonella enterica subsp. enterica serovar Heidelberg 41578 (Prokaryotes > Bacteria > Enterobacteria > Salmonella)
Derived from the reference map by orthology, which does not show that the pathway is active here.
Class: Metabolism > Metabolism of terpenoids and polyketides

[Reactions]
Chorismate <=> Isochorismate (R01717, EC 5.4.4.2). Catalysed by isochorismate synthase: SEEH1578_12405; menaquinone-specific isochorismate synthase: SEEH1578_20830.
Isochorismate => (2S,3S)-2,3-Dihydro-2,3-dihydroxybenzoate. Isochorismate + H2O <=> (2S,3S)-2,3-Dihydro-2,3-dihydroxybenzoate + Pyruvate (R03037, EC 3.3.2.1). Catalysed by bifunctional isochorismate lyase / aryl carrier protein: SEEH1578_12415.
(2S,3S)-2,3-Dihydro-2,3-dihydroxybenzoate => 2,3-Dihydroxybenzoate. (2S,3S)-2,3-Dihydro-2,3-dihydroxybenzoate + NAD+ <=> 2,3-Dihydroxybenzoate + NADH + H+ (R01505, EC 1.3.1.28). Catalysed by 2,3-dihydro-2,3-dihydroxybenzoate dehydrogenase: SEEH1578_12420.
2,3-Dihydroxybenzoate => Enterochelin. 6 ATP + 3 2,3-Dihydroxybenzoate + 3 L-Serine <=> Enterochelin + 6 AMP + 6 Diphosphate (R07644, EC 6.3.2.14). Catalysed by bifunctional isochorismate lyase / aryl carrier protein: SEEH1578_12415; enterobactin synthetase component D / holo-[acyl-carrier protein] synthase: SEEH1578_12350; 2,3-dihydroxybenzoate---[aryl-carrier protein] ligase: entE (SEEH1578_12410); L-serine---[L-seryl-carrier protein] ligase: entF (SEEH1578_12370).

[Other genes on the map]
SEEH1578_12425: thioesterase [K24147]
